Propanoate metabolism in Liberibacter solanacearum (strain CLso-ZC1)
Subsystem of Path2Models BMID000000140591, a genome-scale metabolic model of Liberibacter solanacearum (strain CLso-ZC1). It holds 3 reactions and 6 genes.
The model assigns no subsystems; reactions are grouped by the KEGG pathway of their KEGG reaction, so a group may be only a fragment of its pathway. Arrows are two-way because the pipeline did not curate directions.

reaction | equation | compartment | EC | gene rule | PMID
MNXR358_i: Acetyl-CoA:carbon-dioxide ligase (ADP-forming) | H(+) + malonyl-CoA(5-) + ADP + phosphate ⇌ acetyl-CoA(4-) + ATP + bicarbonate | intracellular | 6.4.1.2 | CKC_RS00155 [CKC_00155] or accD [CKC_01465] or CKC_RS05225 [CKC_05400] or accC [CKC_05405] | -
MNXR4958_i: Succinate:CoA ligase (ADP-forming) | ADP + phosphate + succinyl-CoA(5-) ⇌ CoA + succinate(2-) + ATP | intracellular | 6.2.1.4, 6.2.1.5 | sucC [CKC_03195] or sucD [CKC_03200] | -
MNXR55927_i: Succinate:CoA ligase (GDP-forming) | H(+) + CoA + succinate(2-) + GTP ⇌ GDP(2-) + phosphate + succinyl-CoA(5-) | intracellular | 6.2.1.4 | sucC [CKC_03195] or sucD [CKC_03200] | -

Genes: sucC, sucD, CKC_RS00155, accD, CKC_RS05225, accC